# Folate biosynthesis - Arthrobacter sp. MN05-02
KEGG pathway artm00790
Organism: Arthrobacter sp. MN05-02 (Prokaryotes > Bacteria > Actinomycetota > Arthrobacter)
Projected from a reference pathway through KEGG orthologs, so not all of it need apply to this organism.
Only part of this genome's gene assignments is listed here.
Class: Metabolism > Metabolism of cofactors and vitamins

[Molybdenum cofactor biosynthesis, GTP => molybdenum cofactor (module M00880, partly present)]
(1) GTP => (8S)-3',8-Cyclo-7,8-dihydroguanosine 5'-triphosphate. GTP + S-Adenosyl-L-methionine + Reduced acceptor <=> (8S)-3',8-Cyclo-7,8-dihydroguanosine 5'-triphosphate + 5'-Deoxyadenosine + L-Methionine + Acceptor (R09394, EC 4.1.99.22). Catalysed by GTP 3',8-cyclase: moaA (MN0502_12170).
(2) (8S)-3',8-Cyclo-7,8-dihydroguanosine 5'-triphosphate => Precursor Z. (8S)-3',8-Cyclo-7,8-dihydroguanosine 5'-triphosphate + H2O <=> Precursor Z + Diphosphate (R11372, EC 4.6.1.17). Catalysed by cyclic pyranopterin monophosphate synthase: moaC (MN0502_12200).
(3) Precursor Z => Molybdopterin. Precursor Z + 2 Thiocarboxy-[sulfur-carrier protein] <=> Molybdopterin + 2 Sulfur-carrier protein (R09395, EC 2.8.1.12). Catalysed by molybdopterin synthase catalytic subunit: moaE (MN0502_12220).
(4) Molybdopterin => Adenylated molybdopterin. Reaction R09726.
(5) Adenylated molybdopterin => Molybdoenzyme molybdenum cofactor. Reaction R09735.

[Further reactions]
  GTP => Formamidopyrimidine nucleoside triphosphate. GTP + H2O <=> Formamidopyrimidine nucleoside triphosphate (R00428, EC 3.5.4.16). Catalysed by GTP cyclohydrolase IA: folE (MN0502_00880).
  Formamidopyrimidine nucleoside triphosphate => 2,5-Diaminopyrimidine nucleoside triphosphate. Formamidopyrimidine nucleoside triphosphate + H2O <=> 2,5-Diaminopyrimidine nucleoside triphosphate + Formate (R05046, EC 3.5.4.16). Catalysed by GTP cyclohydrolase IA: folE.
  2,5-Diaminopyrimidine nucleoside triphosphate <=> 2,5-Diamino-6-(5'-triphosphoryl-3',4'-trihydroxy-2'-oxopentyl)-amino-4-oxopyrimidine (R05048, EC 3.5.4.16). Catalysed by GTP cyclohydrolase IA: folE.
  2,5-Diamino-6-(5'-triphosphoryl-3',4'-trihydroxy-2'-oxopentyl)-amino-4-oxopyrimidine => 7,8-Dihydroneopterin 3'-triphosphate. 7,8-Dihydroneopterin 3'-triphosphate + H2O <=> 2,5-Diamino-6-(5'-triphosphoryl-3',4'-trihydroxy-2'-oxopentyl)-amino-4-oxopyrimidine (R04639, EC 3.5.4.16). Catalysed by GTP cyclohydrolase IA: folE.
  7,8-Dihydroneopterin => 6-(Hydroxymethyl)-7,8-dihydropterin. 7,8-Dihydroneopterin <=> Glycolaldehyde + 6-(Hydroxymethyl)-7,8-dihydropterin (R03504, EC 4.1.2.25). Catalysed by 7,8-dihydroneopterin aldolase/epimerase/oxygenase: folB (MN0502_00900).
  6-(Hydroxymethyl)-7,8-dihydropterin => Dihydropteroate. 6-(Hydroxymethyl)-7,8-dihydropterin + 4-Aminobenzoate <=> Dihydropteroate + H2O (R03066, EC 2.5.1.15). Catalysed by dihydropteroate synthase: folP (MN0502_00890).
  6-Hydroxymethyl-7,8-dihydropterin diphosphate => Dihydropteroate. 6-Hydroxymethyl-7,8-dihydropterin diphosphate + 4-Aminobenzoate <=> Diphosphate + Dihydropteroate (R03067, EC 2.5.1.15). Catalysed by dihydropteroate synthase: folP.
  7,8-Dihydroneopterin => 7,8-Dihydroxanthopterin. 7,8-Dihydroneopterin + Oxygen <=> 7,8-Dihydroxanthopterin + Formate + Glycolaldehyde (R11037, EC 1.13.11.81). Catalysed by 7,8-dihydroneopterin aldolase/epimerase/oxygenase: folB.
  7,8-Dihydroneopterin <=> 7,8-Dihydromonapterin (R11073, EC 5.1.99.8). Catalysed by 7,8-dihydroneopterin aldolase/epimerase/oxygenase: folB.
